Lactobacillus gasseri CECT 5714 (Tjmoutinho/Lactobacillus): Lysine biosynthesis
Organism: Lactobacillus gasseri CECT 5714
3 reactions.
The model file names no subsystems; reactions are grouped by the subsystem or pathway that their identifiers have in BiGG, VMH, KEGG or MetaCyc, so a group may be only a fragment of its pathway.

reaction | equation | compartment | EC | gene rule | PMID
rxn03012_c: rxn03012 | L-2-Amino-6-oxopimelate → H2O + H+ + tetrahydrodipicolinate | cytosol | 3.5.99.- | - | -
rxn02011_c: UDP-N-acetylmuramoyl-L-alanyl-D-glutamate:(L)-meso-2,6-diaminoheptanedioate gamma-ligase (ADP-forming) | ATP + meso-2,6-Diaminopimelate + UDP-N-acetylmuramoyl-L-alanyl-D-glutamate → ADP + Phosphate + H+ + UDP-N-acetylmuramoyl-L-alanyl-D-gamma-glutamyl-meso-2-6-diaminopimelate | cytosol | 6.3.2.13 | - | -
rxn03164_c: UDP-N-acetylmuramoyl-L-alanyl-D-glutamyl-meso-2,6-diaminoheptanedioate:D-alanyl-D-alanine ligase(ADP-forming) | ATP + Ala-Ala + UDP-N-acetylmuramoyl-L-alanyl-D-gamma-glutamyl-meso-2-6-diaminopimelate → ADP + Phosphate + H+ + UDP-N-acetylmuramoyl-L-alanyl-D-glutamyl-6-carboxy-L-lysyl-D-alanyl- D-alanine | cytosol | 6.3.2.10, 6.3.2.15 | - | -